3-chlorotoluene degradation II in Phenylobacterium zucineum
Subsystem of Phenylobacterium-zucineum (paromita98/RECONSTRUCTION-OF-GENOME-SCALE-METABOLIC-MODEL), a genome-scale metabolic model of Phenylobacterium zucineum. It holds 9 reactions and 8 genes.

1. 4-hydroxybenzaldehyde:NAD+ oxidoreductase (rxn00957_c0), EC 1.2.1.28
   H2O + NAD + p-Hydroxybenzaldehyde ⇌ 2 H+ + NADH + 4-Hydroxybenzoate  (cytosol)
   Genes: NC_011144_1_1841995_1843413 or NC_011144_1_2827533_2826115 or NC_011144_1_3263137_3261725

2. Benzaldehyde:NAD+ oxidoreductase (rxn01032_c0), EC 1.2.1.29
   H2O + NAD + Benzaldehyde ⇌ 2 H+ + NADH + Benzoate  (cytosol)
   Genes: NC_011144_1_1842052_1843425 or NC_011144_1_2233759_2232326 or NC_011144_1_2827533_2826115 or NC_011144_1_3263179_3261734

3. cyclohexanol:NAD+ oxidoreductase (rxn01597_c0), EC 1.1.1.245
   H+ + NADH + Cyclohexanone ⇌ NAD + Hexalin  (cytosol)
   Genes: NC_011144_1_3228188_3228952

4. Phenylethylalcohol:NAD+ oxidoreductase (rxn01902_c0), EC 1.1.1.1
   NAD + 2-phenylethanol ⇌ H+ + NADH + alpha-Tolualdehyde  (cytosol)

5. 4-Hydroxyphenylethanol:NAD+ oxidoreductase (rxn02996_c0), EC 1.1.1.1
   NAD + Tyrosol ⇌ H+ + NADH + 4-Hydroxyphenylacetaldehyde  (cytosol)

6. p-Methylbenzaldehyde:NADP+ oxidoreductase (rxn03601_c0), EC 1.2.1.7
   H2O + NADP + p-Tolualdehyde ⇌ 2 H+ + NADPH + Toluate  (cytosol)
   Genes: NC_011144_1_1133395_1132082 or NC_011144_1_1841995_1843413

7. rxn03934 (rxn03934_c0), EC 1.2.1.7
   H2O + NADP + o-Tolualdehyde ⇌ 2 H+ + NADPH + o-Toluate  (cytosol)
   Genes: NC_011144_1_1133395_1132082 or NC_011144_1_1841995_1843413

8. rxn03935 (rxn03935_c0), EC 1.2.1.7
   H2O + NADP + m-Tolualdehyde ⇌ 2 H+ + NADPH + m-toluate  (cytosol)
   Genes: NC_011144_1_1133395_1132082 or NC_011144_1_1841995_1843413

9. 3-hydroxybenzaldehyde:NAD+ oxidoreductase (rxn07482_c0), EC 1.2.1.28
   H2O + NAD + 3-Hydroxybenzaldehyde ⇌ 2 H+ + NADH + 3-Hydroxybenzoate  (cytosol)
   Genes: NC_011144_1_1841995_1843413 or NC_011144_1_2827533_2826115 or NC_011144_1_3263137_3261725